EMBL GEMs Escherichia coli UMN026: Alternate Carbon Metabolism
Organism: Escherichia coli UMN026
173 reactions and 204 genes.
The model file names no subsystems; reactions are grouped by the subsystem or pathway that their identifiers have in BiGG, VMH, KEGG or MetaCyc, so a group may be only a fragment of its pathway.

- (S)-Propane-1,2-diol [extracellular space] ⇌ (S)-Propane-1,2-diol [cytosol]. S-Propane-1,2-diol facilitated transport, encoded by YP_002413049.2.
- H+ + L-Lactaldehyde + NADH ⇌ (S)-Propane-1,2-diol + NAD+ in the cytosol. Lacaldehyde reductase (S-propane-1,2-diol forming) (EC 1.1.1.77), encoded by YP_002413814.4.
- (S)-Propane-1,2-diol → H2O + Propanal in the cytosol. Propanediol dehydratase (EC 4.2.1.28), encoded by YP_002413052.1 and YP_002413053.1 and YP_002413054.1.
- H2O + NADP+ + Propanal → 2 H+ + NADPH + Propionate (n-C3:0) in the cytosol. Aldehyde dehydrogenase (propanal, NADP), encoded by YP_002414744.1.
- ATP + CoA + Propionate (n-C3:0) → ADP + Phosphate + Propanoyl-CoA in the cytosol. Acetate-CoA ligase (ADP-forming) (EC 6.2.1.13), encoded by YP_002411141.1 or YP_002415210.1.
- H2O + Oxaloacetate + Propanoyl-CoA → 2-Methylcitrate + CoA + H+ in the cytosol. 2-methylcitrate synthase (EC 2.3.3.5), encoded by YP_002411139.1.
- 2-Methylcitrate → Cis-2-Methylaconitate + H2O in the cytosol. 2-methylcitrate dehydratase (EC 4.2.1.79), encoded by YP_002411140.1.
- Cis-2-Methylaconitate + H2O ⇌ Methylisocitrate in the cytosol. 2-methylisocitrate dehydratase (EC 4.2.1.99), encoded by YP_002410894.1 or YP_002412322.1.
- Methylisocitrate ⇌ Pyruvate + Succinate in the cytosol. Methylisocitrate lyase (EC 4.1.3.30), encoded by YP_002411138.1.
- 2-Dehydro-3-deoxy-D-galactonate 6-phosphate ⇌ Glyceraldehyde 3-phosphate + Pyruvate in the cytosol. 2-dehydro-3-deoxy-6-phosphogalactonate aldolase (EC 4.1.2.55), encoded by YP_002414858.1.
- D-Tagatose 1,6-biphosphate ⇌ Dihydroxyacetone phosphate + Glyceraldehyde 3-phosphate in the cytosol. Tagatose-bisphosphate aldolase (EC 4.1.2.40), encoded by YP_002415027.1 or (YP_002413143.1 and YP_002413144.1) or (YP_002414273.1 and YP_002414280.1).
- L-Fuculose 1-phosphate ⇌ Dihydroxyacetone phosphate + L-Lactaldehyde in the cytosol. L-fuculose 1-phosphate aldolase (EC 4.1.2.17), encoded by YP_002413815.1.
- Glycerol 3-phosphate + NADP+ ⇌ Dihydroxyacetone phosphate + H+ + NADPH in the cytosol. Glycerol-3-phosphate dehydrogenase (NADP) (EC 1.1.1.94), encoded by YP_002414764.1.
- L-Rhamnulose 1-phosphate ⇌ Dihydroxyacetone phosphate + L-Lactaldehyde in the cytosol. Rhamnulose-1-phosphate aldolase (EC 4.1.2.19), encoded by YP_002415046.1.
- H2O + L-Lactaldehyde + NAD+ → 2 H+ + L-Lactate + NADH in the cytosol. Lactaldehyde dehydrogenase (EC 1.2.1.22), encoded by YP_002411162.1 or YP_002412281.1 or YP_002412349.1 or YP_002412404.1 or YP_002414744.1.
- Propanoyl-CoA + Succinate → Propionate (n-C3:0) + Succinyl-CoA in the cytosol. Propanoyl-CoA: succinate CoA-transferase (EC 2.8.3.1), encoded by YP_002413946.1.
- ADP + Propanoyl phosphate ⇌ ATP + Propionate (n-C3:0) in the cytosol. Propionate kinase (EC 2.7.2.15), encoded by YP_002414258.4.
- Succinyl-CoA → (S)-Methylmalonyl-CoA in the cytosol. Methylmalonyl-CoA mutase, encoded by YP_002413943.1.
- H+ + (S)-Methylmalonyl-CoA → CO2 + Propanoyl-CoA in the cytosol. Methylmalonyl-CoA decarboxylase (EC 4.1.1.9), encoded by YP_002413945.1.
- Phosphate + Propanoyl-CoA → CoA + Propanoyl phosphate in the cytosol. Phosphate acetyltransferase (EC 2.3.1.8), encoded by YP_002413346.1.
- (R)-Methylmalonyl-CoA ⇌ (S)-Methylmalonyl-CoA in the cytosol. Methylmalonyl-CoA epimerase (EC 5.1.99.1), no gene assigned.
- Succinyl-CoA → (R)-Methylmalonyl-CoA in the cytosol. Methylmalonyl-CoA mutase (EC 5.4.99.2), encoded by YP_002413943.1 or YP_002414357.1.
- H2O + 2-Hydroxyhepta-2-4-dienedioate → 2,4-Dihydroxyhept-2-enedioate in the cytosol. 2hh24dd hydratase, encoded by YP_002413147.1 or YP_002415548.1.
- 2,4-Dihydroxyhept-2-enedioate → Pyruvate + Succinic semialdehyde in the cytosol. 2,4-dihydroxyhept-2-ene-1,7-dioic acid aldolase (EC 4.1.2.52), encoded by (YP_002411173.1 and YP_002413148.1) or (YP_002413297.1 and YP_002415546.1).
- 3-hydroxycinnamic acid + H+ + NADH + O2 → 2,3-dihydroxicinnamic acid + H2O + NAD+ in the cytosol. 3-hydroxycinnamate hydroxylase (EC 1.14.13.127), encoded by YP_002411153.1.
- 2,3-dihydroxicinnamic acid + O2 → H+ + 2-hydroxy-6-ketononatrienedioate in the cytosol. 2,3-dihydroxycinnamate 1,2-dioxygenase (EC 1.13.11.16), encoded by YP_002411154.1.
- H2O + 2-hydroxy-6-ketononatrienedioate → Fumarate + H+ + 2-Oxopent-4-enoate in the cytosol. 2-hydroxy-6-ketononotrienedioate hydrolase (EC 3.7.1.14), encoded by YP_002411155.4.
- H2O + 2-Oxopent-4-enoate → 4-Hydroxy-2-oxopentanoate in the cytosol. 2-oxopent-4-enoate hydratase (EC 4.2.1.80), encoded by YP_002411156.1 or YP_002415548.1.
- 4-Hydroxy-2-oxopentanoate → Acetaldehyde + Pyruvate in the cytosol. 4-hydroxy-2-oxopentanoate aldolase (EC 4.1.3.39), encoded by YP_002411158.1.
- Acetaldehyde + H2O + NAD+ → Acetate + 2 H+ + NADH in the cytosol. Aldehyde dehydrogenase (acetaldehyde, NAD) (EC 1.2.1.5), encoded by YP_002412349.1 or YP_002414744.1.
- Acetaldehyde + H2O + NADP+ → Acetate + 2 H+ + NADPH in the cytosol. Aldehyde dehydrogenase (acetaldehyde, NADP) (EC 1.2.1.5), encoded by YP_002414744.1.
- 3-(3-hydroxy-phenyl)propionate + H+ + NADH + O2 → 3-(2,3-Dihydroxyphenyl)propanoate + H2O + NAD+ in the cytosol. 3-(3-hydroxy-phenyl)propionate hydroxylase (EC 1.14.13.127), encoded by YP_002411153.1.
- 3-(2,3-Dihydroxyphenyl)propanoate + O2 → H+ + 2-Hydroxy-6-oxonona-2,4-diene-1,9-dioate in the cytosol. 2,3-dihydroxypheylpropionate 1,2-dioxygenase (EC 1.13.11.16), encoded by YP_002411154.1.
- H2O + 2-Hydroxy-6-oxonona-2,4-diene-1,9-dioate → H+ + 2-Oxopent-4-enoate + Succinate in the cytosol. 2-hydroxy-6-ketonona-2,4-dienedioic acid hydrolase (EC 3.7.1.14), encoded by YP_002411155.4.
- 5-Dehydro-D-gluconate + H+ + NADPH ⇌ D-Gluconate + NADP+ in the cytosol. 5-dehydro-D-gluconate reductase (EC 1.1.1.69), encoded by YP_002415391.1.
- ATP + D-Gluconate → 6-Phospho-D-gluconate + ADP + H+ in the cytosol. Gluconokinase (EC 2.7.1.12), encoded by YP_002414551.1 or YP_002415393.1.
- D-Ribulose 5-phosphate ⇌ D-Arabinose 5-phosphate in the cytosol. Arabinose-5-phosphate isomerase (EC 5.3.1.13), encoded by YP_002413721.1 or YP_002414084.1 or YP_002414336.1.
- 1,4-alpha-D-glucan → Maltohexaose in the cytosol. Alpha-amylase, encoded by YP_002412941.1 or YP_002412946.1.
- Maltose + Maltohexaose → D-Glucose + Maltoheptaose in the cytosol. Amylomaltase (maltohexaose) (EC 2.4.1.25), encoded by YP_002414526.1.
- D-Glucose ⇌ D-Fructose in the cytosol. Xylose isomerase (EC 5.3.1.5), encoded by YP_002414718.1.
- ATP + D-Fructose → ADP + D-Fructose 6-phosphate + H+ in the cytosol. Hexokinase (D-fructose:ATP) (EC 2.7.1.4), encoded by YP_002411195.1 or YP_002413399.1.
- D-Fructose 6-phosphate + H2O → D-Fructose + Phosphate in the cytosol. D-fructose 6-phosphate phosphatase, encoded by YP_002411763.1 or YP_002411787.1.
- D-Mannitol 1-phosphate + NAD+ ⇌ D-Fructose 6-phosphate + H+ + NADH in the cytosol. Mannitol-1-phosphate 5-dehydrogenase (EC 1.1.1.17), encoded by YP_002414752.1.
- D-Mannose 6-phosphate ⇌ D-Fructose 6-phosphate in the cytosol. Mannose-6-phosphate isomerase (EC 5.3.1.8), encoded by YP_002412632.1.
- NAD+ + D-Sorbitol 6-phosphate ⇌ D-Fructose 6-phosphate + H+ + NADH in the cytosol. Sorbitol-6-phosphate dehydrogenase (EC 1.1.1.140), encoded by YP_002413718.1.
- H2O + Maltoheptaose → D-Glucose + Maltohexaose in the cytosol. Maltodextrin glucosidase (maltoheptaose) (EC 3.2.1.20), encoded by YP_002411203.3 or YP_002411758.1.
- H2O + Maltohexaose → D-Glucose + Maltopentaose in the cytosol. Maltodextrin glucosidase (maltohexaose) (EC 3.2.1.20), encoded by YP_002411203.3 or YP_002411758.1.
- Maltose + Maltopentaose → D-Glucose + Maltohexaose in the cytosol. Amylomaltase (maltopentaose) (EC 2.4.1.25), encoded by YP_002414526.1.
- Maltohexaose + Phosphate ⇌ D-Glucose 1-phosphate + Maltopentaose in the cytosol. Maltodextrin phosphorylase (maltohexaose) (EC 2.4.1.1), encoded by YP_002414527.1.
- Maltopentaose + Phosphate ⇌ D-Glucose 1-phosphate + Maltotetraose in the cytosol. Maltodextrin phosphorylase (maltopentaose) (EC 2.4.1.1), encoded by YP_002414527.1.
- Maltoheptaose + Phosphate ⇌ D-Glucose 1-phosphate + Maltohexaose in the cytosol. Maltodextrin phosphorylase (maltoheptaose) (EC 2.4.1.1), encoded by YP_002414527.1.
- D-Glucose 1-phosphate ⇌ D-Glucose 6-phosphate in the cytosol. Phosphoglucomutase (EC 5.4.2.5), encoded by YP_002411532.1 or YP_002413090.1 or YP_002413708.1 or YP_002414881.1.
- D-Glucose 6-phosphate + UDPglucose → H+ + Alpha,alpha'-Trehalose 6-phosphate + UDP in the cytosol. Alpha,alpha-trehalose-phosphate synthase (UDP-forming) (EC 2.4.1.15), encoded by YP_002412913.1.
- H2O + Alpha,alpha'-Trehalose 6-phosphate → D-Glucose 6-phosphate + D-Glucose in the cytosol. Trehalose-6-phosphate hydrolase (EC 3.2.1.93), encoded by YP_002415367.1.
- H2O + Alpha,alpha'-Trehalose 6-phosphate → Phosphate + Trehalose in the cytosol. Trehalose-phosphatase (EC 3.1.3.12), encoded by YP_002412913.1 or YP_002412914.1.
- H2O + Trehalose → 2 D-Glucose in the cytosol. Alpha,alpha-trehalase (EC 3.2.1.28), encoded by YP_002414667.1.
- Alpha-D-Galactose 1-phosphate + UDPglucose ⇌ D-Glucose 1-phosphate + UDPgalactose in the cytosol. UDPglucose--hexose-1-phosphate uridylyltransferase (EC 2.7.7.12), encoded by YP_002411597.1.
- UDPglucose ⇌ UDPgalactose in the cytosol. UDPglucose 4-epimerase (EC 5.1.3.2), encoded by YP_002411598.1.
- Maltose + Maltotetraose → D-Glucose + Maltopentaose in the cytosol. Amylomaltase (maltotetraose) (EC 2.4.1.25), encoded by YP_002414526.1.
- H2O + Maltopentaose → D-Glucose + Maltotetraose in the cytosol. Maltodextrin glucosidase (maltopentaose) (EC 3.2.1.74), encoded by YP_002411203.3 or YP_002411758.1.
- H2O + Maltotetraose → D-Glucose + Maltotriose in the cytosol. Maltodextrin glucosidase (maltotetraose), encoded by YP_002411203.3 or YP_002411758.1.
- Maltose + Maltotriose → D-Glucose + Maltotetraose in the cytosol. Amylomaltase (maltotriose) (EC 2.4.1.25), encoded by YP_002414526.1.
- H2O + Maltotriose → D-Glucose + Maltose in the cytosol. Maltodextrin glucosidase (maltotriose) (EC 3.2.1.20), encoded by YP_002411203.3 or YP_002411758.1.
- 1,4-alpha-D-glucan → Maltohexaose in the periplasm. Alpha-amylase (periplasm), encoded by YP_002414725.1.
- Arbutin 6-phosphate + H2O → D-Glucose 6-phosphate + Hydroquinone in the cytosol. Arbutin 6-phosphate glucohydrolase (EC 3.2.1.86), encoded by YP_002413926.1.
- Acetoacetate + Acetyl-CoA → Acetoacetyl-CoA + Acetate in the cytosol. Acetyl-CoA:acetoacetyl-CoA transferase (EC 2.8.3.8), encoded by YP_002413271.1 and YP_002413272.1.
- N-acetylmuramate 6-phosphate + H2O → N-Acetyl-D-glucosamine 6-phosphate + D-Lactate in the cytosol. N-acetylmuramate 6-phosphate hydrolase (EC 4.2.1.126), encoded by YP_002413454.1.
- N-Acetyl-D-glucosamine 6-phosphate + H2O → Acetate + D-Glucosamine 6-phosphate in the cytosol. N-acetylglucosamine-6-phosphate deacetylase (EC 3.5.1.25), encoded by YP_002411520.1.
- D-Glucosamine 6-phosphate + H2O → D-Fructose 6-phosphate + Ammonium in the cytosol. Glucosamine-6-phosphate deaminase (EC 3.5.99.6), encoded by YP_002411521.1 or YP_002414279.1.
- N-Acetyl-D-mannosamine 6-phosphate ⇌ N-Acetyl-D-glucosamine 6-phosphate in the cytosol. N-acetylmannosamine 6-phosphate epimerase (EC 5.1.3.9), encoded by YP_002414356.1.
- N-Acetylneuraminate → N-Acetyl-D-mannosamine + Pyruvate in the cytosol. N-Acetylneuraminate lyase (EC 4.1.3.3), encoded by YP_002414358.1.
- N-Acetyl-D-mannosamine + ATP → N-Acetyl-D-mannosamine 6-phosphate + ADP + H+ in the cytosol. N-acetyl-D-mannosamine kinase (EC 2.7.1.60), encoded by YP_002414355.1.
- Adenosine + H2O → Adenine + D-Ribose in the cytosol. Adenosine hydrolase (EC 3.2.2.8), encoded by YP_002410809.1.
- ATP + D-Ribose → ADP + H+ + Alpha-D-Ribose 5-phosphate in the cytosol. Ribokinase (EC 2.7.1.15), encoded by YP_002412789.1 or YP_002413216.1 or YP_002414917.1 or YP_002415029.1.
- Alpha-D-Ribose 1-phosphate ⇌ Alpha-D-Ribose 5-phosphate in the cytosol. Phosphopentomutase (EC 5.4.2, 5.4.2.2, 5.4.2.7), encoded by YP_002414489.1 or YP_002415580.1.
- H2O + Alpha-D-Ribose 5-phosphate → Phosphate + D-Ribose in the cytosol. Ribose 5-phosphate phosphatase, encoded by YP_002411763.1 or YP_002411787.1.
- D-Glyceraldehyde + H+ + NADH ⇌ Glycerol + NAD+ in the cytosol. Alcohol dehydrogenase (glycerol) (EC 1.1.1.72), encoded by YP_002411162.1.
- Glycerol + NAD+ → Dihydroxyacetone + H+ + NADH in the cytosol. Glycerol dehydrogenase (EC 1.1.1.6), encoded by YP_002411454.1 or YP_002415092.1.
- Dihydroxyacetone + Phosphoenolpyruvate → Dihydroxyacetone phosphate + Pyruvate in the cytosol. Dihydroxyacetone phosphotransferase (EC 2.7.1.121), encoded by YP_002412239.1 and YP_002412240.1 and YP_002412241.1 and YP_002413442.1 and YP_002413443.1.
- ATP + Glycerol → ADP + Glycerol 3-phosphate + H+ in the cytosol. Glycerol kinase (EC 2.7.1.30), encoded by YP_002415069.1.
- Glycerol 3-phosphate + H2O → Glycerol + Phosphate in the cytosol. Glycerol-3-phosphatase (EC 3.1.3.21), encoded by YP_002411763.1 or YP_002411787.1 or YP_002413342.1.
- Butanal + H2O + NAD+ → Butyrate (n-C4:0) + 2 H+ + NADH in the cytosol. Aldehyde dehydrogenase (butanal, NAD), no gene assigned.
- Acetyl-CoA + Butyrate (n-C4:0) → Acetate + Butanoyl-CoA in the cytosol. Acetyl-CoA:butyrate-CoA transferase (EC 2.8.3.8), encoded by YP_002413271.1 and YP_002413272.1.
- Butanoyl-CoA + FAD + H2O + NAD+ → Acetoacetyl-CoA + FADH2 + H+ + NADH in the cytosol. Fatty acid oxidation (Butanoyl-CoA ), encoded by YP_002411013.1 and YP_002414996.1.
- Allantoate + 2 H+ + 2 H2O → CO2 + 2 Ammonium + (-)-Ureidoglycolate in the cytosol. Allantoate amidohydrolase (EC 3.5.3.9), encoded by YP_002411319.1.
- D-Altronate → 2-Dehydro-3-deoxy-D-gluconate + H2O in the cytosol. Altronate hydrolase (EC 4.2.1.7), encoded by YP_002414234.1.
- 2-Dehydro-3-deoxy-D-gluconate + ATP → 2-Dehydro-3-deoxy-D-gluconate 6-phosphate + ADP + H+ in the cytosol. 2-dehydro-3-deoxygluconokinase (EC 2.7.1.45), encoded by YP_002412789.1 or YP_002414675.1.
- D Arabinose ⇌ D-Ribulose in the cytosol. L-fucose isomerase (EC 5.3.1.3), encoded by YP_002413747.1 or YP_002413817.1.
- L-Arabinose ⇌ L-Ribulose in the cytosol. L-arabinose isomerase (EC 5.3.1.4), encoded by YP_002410841.1.
- ATP + L-Ribulose → ADP + H+ + L-Ribulose 5-phosphate in the cytosol. L-ribulokinase (L-ribulose) (EC 2.7.1.16), encoded by YP_002410842.1.
- L-Ribulose 5-phosphate ⇌ D-Xylulose 5-phosphate in the cytosol. L-ribulose-phosphate 4-epimerase (EC 5.1.3.4), encoded by YP_002410840.1 or YP_002414737.1 or YP_002415328.1.
- L-ascorbate-6-phosphate + H2O → 3-keto-L-gulonate-6-phosphate + H+ in the cytosol. L-ascorbate 6-phosphate lactonase (EC 3.1.1.-), encoded by YP_002415322.1.
- 3-keto-L-gulonate-6-phosphate + H+ → CO2 + L-Xylulose 5-phosphate in the cytosol. 3-keto-L-gulonate 6-phosphate decarboxylase (EC 4.1.1.85), encoded by YP_002414735.1 or YP_002415326.1.
- L-Xylulose 5-phosphate → L-Ribulose 5-phosphate in the cytosol. L-xylulose 5-phosphate 3-epimerase (EC 5.1.3.22), encoded by YP_002415327.1 or YP_002415328.1.
- H2O + Cyclic diguanosine monophosphate → H+ + 5-Phosphoguanylyl(3->5)guanosine in the cytosol. 3,5-cyclic-nucleotide phosphodiesterase, encoded by YP_002412332.1 or YP_002413133.1 or YP_002413270.1 or YP_002413576.1 or YP_002414682.4.
- Cytidine + H2O → Cytosine + D-Ribose in the cytosol. Cytidine hydrolase (EC 3.2.2.8), encoded by YP_002410809.1 or YP_002411504.1 or YP_002413212.1.
- 2,3-diaminopropionate + H2O → 2 Ammonium + Pyruvate in the cytosol. 2,3-diaminopropionate amonnia lyase (EC 4.3.1.15), encoded by YP_002413897.1.
- Diacetylchitobiose-6-phosphate + H2O → N-Acetyl-D-glucosamine + N-Acetyl-D-glucosamine 6-phosphate in the cytosol. Diacetylchitobiose-6-phosphate hydrolase, encoded by YP_002412751.1.
- D-tartrate → H2O + Oxaloacetate in the cytosol. D(-)-tartrate dehydratase (EC 4.2.1.81), encoded by YP_002412631.1 or YP_002413780.1 or YP_002415256.1.
- L-Fucose ⇌ L-fuculose in the cytosol. L-fucose isomerase (EC 5.3.1.3), encoded by YP_002413817.1.
- ATP + L-fuculose → ADP + L-Fuculose 1-phosphate + H+ in the cytosol. L-fuculokinase (EC 2.7.1.51), encoded by YP_002413818.4.
- H2O + Sucrose 6-phosphate → D-Fructose + D-Glucose 6-phosphate in the cytosol. Beta-fructofuranosidase (EC 3.2.1.26), encoded by YP_002413045.1 or YP_002413400.2.
- ATP + D-Fructose 1-phosphate → ADP + D-Fructose 1,6-bisphosphate + H+ in the cytosol. Fructose-1-phosphate kinase (EC 2.7.1.56), encoded by YP_002413218.1.
- Glycerol 2-phosphate + H2O → Glycerol + Phosphate in the cytosol. Glycerol-2-phosphate phosphatase (EC 3.1.3.19), encoded by YP_002413555.1.
- Glycerol 2-phosphate + H2O → Glycerol + Phosphate in the periplasm. Glycerol 2-phosphate phosphatase (periplasmic) (EC 3.1.3.19), encoded by YP_002415196.1.
- D-Galactarate → 5-Dehydro-4-deoxy-D-glucarate + H2O in the cytosol. Galactarate dehydratase (EC 4.2.1.42), encoded by YP_002414269.1.
- 5-Dehydro-4-deoxy-D-glucarate → 2-Hydroxy-3-oxopropanoate + Pyruvate in the cytosol. 5-dehydro-4-deoxyglucarate aldolase (EC 4.1.2.20), encoded by YP_002414267.1.
- Hydroxypyruvate ⇌ 2-Hydroxy-3-oxopropanoate in the cytosol. Hydroxypyruvate isomerase (EC 5.3.1.22), encoded by YP_002411312.1.
- 2-Hydroxy-3-oxopropanoate + H+ + NADH ⇌ (R)-Glycerate + NAD+ in the cytosol. Tartronate semialdehyde reductase (EC 1.1.1.60), encoded by YP_002411313.1 or YP_002414266.3.
- L-Galactonate + NAD+ → H+ + NADH + D-Tagaturonate in the cytosol. L-galactonate oxidoreductase (EC 1.1.1.), encoded by YP_002415556.1.
- D-Galacturonate ⇌ D-Tagaturonate in the cytosol. Glucuronate isomerase (D-galacturonate) (EC 5.3.1.12), encoded by YP_002414235.1.
- D-Altronate + NAD+ ⇌ H+ + NADH + D-Tagaturonate in the cytosol. Tagaturonate reductase (EC 1.1.1.58), encoded by YP_002412524.1.
- D-Galactonate → 2-Dehydro-3-deoxy-D-galactonate + H2O in the cytosol. Galactonate dehydratase (EC 4.2.1.6), encoded by YP_002414857.1 or YP_002414858.1.
- 2-Dehydro-3-deoxy-D-galactonate + ATP → 2-Dehydro-3-deoxy-D-galactonate 6-phosphate + ADP + H+ in the cytosol. 2-dehydro-3-deoxygalactonokinase (EC 2.7.1.58), encoded by YP_002414859.1.
- Beta D-Galactose → D-Galactose in the periplasm. Aldose-1-epimerase (EC 5.1.3.3), encoded by YP_002411591.1 or YP_002411595.1.
- H2O + Melibiose → D-Galactose + D-Glucose in the cytosol. A-galactosidase (melibiose) (EC 3.2.1.22), encoded by YP_002411758.1 or YP_002415253.1.
- ATP + D-Galactose ⇌ ADP + Alpha-D-Galactose 1-phosphate + H+ in the cytosol. Galactokinase (EC 2.7.1.6), encoded by YP_002411596.1 or YP_002413097.1.
- D-Glucarate → 5-Dehydro-4-deoxy-D-glucarate + H2O in the cytosol. Glucarate dehydratase (EC 4.2.1.40), encoded by YP_002413802.1 or YP_002413803.1.
- Galactitol 1-phosphate + NAD+ ⇌ H+ + NADH + D-Tagatose 6-phosphate in the cytosol. Galactitol-1-phosphate dehydrogenase (EC 1.1.1.251, 1.1.1.), encoded by YP_002412598.1 or YP_002413139.1.
- ATP + D-Tagatose 6-phosphate → ADP + H+ + D-Tagatose 1,6-biphosphate in the cytosol. Phosphofructokinase (EC 2.7.1.56), encoded by YP_002412740.1 or YP_002413218.1 or YP_002415059.1 or (YP_002414273.1 and YP_002414280.1).
- D-Glucuronate ⇌ D-Fructuronate in the cytosol. Glucuronate isomerase (D-glucuronate) (EC 5.3.1.12), encoded by YP_002414235.1.
- D-Mannonate + NAD+ ⇌ D-Fructuronate + H+ + NADH in the cytosol. Mannonate oxidoreductase (EC 1.1.1.57), encoded by YP_002412544.1 or YP_002413223.1 or YP_002415510.1.
- (3S)-3-Hydroxyadipyl-CoA + NAD+ ⇌ H+ + NADH + 3-Oxoadipyl-CoA in the cytosol. 3-hydroxyadipyl-CoA dehydrogenase (NAD+) (EC 1.1.1.35), no gene assigned.
- H+ + Hydroxypyruvate + NADH → (R)-Glycerate + NAD+ in the cytosol. Hydroxypyruvate reductase (NADH) (EC 1.1.1.81), encoded by YP_002411960.1 or YP_002414707.1.
- H+ + Hydroxypyruvate + NADPH → (R)-Glycerate + NADP+ in the cytosol. Hydroxypyruvate reductase (NADPH) (EC 1.1.1.81), encoded by YP_002411960.1 or YP_002414707.1.
- Acetyl-CoA + Hexanoate (n-C6:0) → Acetate + Hexanoyl-CoA (n-C6:0CoA) in the cytosol. Acetyl-CoA:hexanoate-CoA transferase (EC 2.8.3.8), encoded by YP_002413271.1 and YP_002413272.1.
- 5-Dehydro-D-gluconate + H+ + NADH ⇌ L-Idonate + NAD+ in the cytosol. L-idonate 5-dehydrogenase (EC 1.1.1.366), encoded by YP_002415392.1.
- 5-Dehydro-D-gluconate + H+ + NADPH → L-Idonate + NADP+ in the cytosol. L-indonate 5-dehydrogenase (NADP) (EC 1.1.1.264), encoded by YP_002415392.1.
- Myo-Inositol + NADP+ ⇌ H+ + NADPH + 2-Inosose in the cytosol. Ketoinositol reductase, encoded by YP_002411995.1.
- H2O + Lactose → D-Galactose + D-Glucose in the cytosol. B-galactosidase (EC 3.2.1.23), encoded by YP_002411150.1 or YP_002413180.1 or YP_002414219.1.
- H2O + Lactose → D-Galactose + D-Glucose in the periplasm. B-galactosidase (EC 3.2.1.23), encoded by YP_002413180.1.
- L-Lyxose → L-Xylulose in the cytosol. Lyxose isomerase (EC 5.3.1.-), encoded by YP_002415047.1.
- ATP + L-Xylulose → ADP + H+ + L-Xylulose 5-phosphate in the cytosol. L-xylulokinase (EC 2.7.1.53), encoded by YP_002410842.1 or YP_002414734.1.
- D-Malate + NAD+ → CO2 + NADH + Pyruvate in the cytosol. Malate decarboxylating oxidoreductase (decarboxylating) (EC 1.1.1.83), encoded by YP_002412817.1.
- H2O + 2(alpha-D-Mannosyl-6-phosphate)-D-glycerate → (R)-Glycerate + D-Mannose 6-phosphate in the cytosol. 2-O-alpha-mannosyl-6-phosphate-D-glycerate hydrolase (EC 3.2.1.170), no gene assigned.
- H2O + D-Mannose 6-phosphate → D-Mannose + Phosphate in the cytosol. Mannose 6-phosphate phosphatase, encoded by YP_002411763.1 or YP_002411787.1.
- ATP + D-Mannose → ADP + H+ + D-Mannose 6-phosphate in the cytosol. Hexokinase (D-mannose:ATP) (EC 2.7.1.7), no gene assigned.
- D-Mannose 1-phosphate ⇌ D-Mannose 6-phosphate in the cytosol. Phosphomannomutase (EC 5.4.2.8), encoded by YP_002413090.1 or YP_002413100.1.
- D-Mannonate → 2-Dehydro-3-deoxy-D-gluconate + H2O in the cytosol. D-mannonate hydrolyase (EC 4.2.1.8), encoded by YP_002415509.1.
- 2-Oxobutanoate + CoA → Formate + Propanoyl-CoA in the cytosol. 2-Oxobutanoate formate lyase (EC 2.3.1.54), encoded by YP_002414257.1 or (YP_002411848.1 and YP_002411849.1) or (YP_002411848.1 and YP_002414257.1) or (YP_002411848.1 and YP_002411849.1 and YP_002413603.1) or (YP_002411848.1 and YP_002413603.1 and YP_002414257.1).
- Formyl-CoA + Oxalate ⇌ Formate + Oxalyl-CoA in the cytosol. Formyl-CoA Transferase (EC 2.8.3.16), encoded by YP_002413410.1.
- H+ + Oxalyl-CoA → CO2 + Formyl-CoA in the cytosol. Oxalyl-CoA decarboxylase (EC 4.1.1.8), encoded by YP_002413409.1.
- 2-Phosphoglycolate + H2O → Glycolate + Phosphate in the cytosol. Phosphoglycolate phosphatase (EC 3.1.3.18), encoded by YP_002412744.1 or YP_002414494.1.
- Glycolate + Ubiquinone-8 → Glyoxylate + Ubiquinol-8 in the cytosol. Glycolate oxidase, encoded by YP_002413787.1 or (YP_002414119.1 and YP_002414120.1) or (YP_002414118.1 and YP_002414119.1 and YP_002414120.1).
- Glycolate + Menaquinone 8 → Glyoxylate + Menaquinol 8 in the cytosol. Glycolate oxidase, encoded by YP_002413787.1 or (YP_002414119.1 and YP_002414120.1) or (YP_002414118.1 and YP_002414119.1 and YP_002414120.1).
- 2-Demethylmenaquinone 8 + Glycolate → 2-Demethylmenaquinol 8 + Glyoxylate in the cytosol. Glycolate oxidase, encoded by YP_002413787.1 or (YP_002414119.1 and YP_002414120.1) or (YP_002414118.1 and YP_002414119.1 and YP_002414120.1).
- 6 H2O + Myo-Inositol hexakisphosphate → Myo-Inositol + 6 Phosphate in the periplasm. Phytase (periplasm), encoded by YP_002411923.2.
- 2-Deoxy-D-ribose 1-phosphate ⇌ 2-Deoxy-D-ribose 5-phosphate in the cytosol. Phosphopentomutase 2 (deoxyribose) (EC 5.4.2.7), encoded by YP_002415580.1.
- 2-Deoxy-D-ribose 5-phosphate → Acetaldehyde + Glyceraldehyde 3-phosphate in the cytosol. Deoxyribose-phosphate aldolase (EC 4.1.2.4), encoded by YP_002415578.1.
- H+ + NADH + O2 + Phenylpropanoate → Cis-3-(3-carboxyethyl)-3,5-cyclohexadiene-1,2-diol + NAD+ in the cytosol. Phenylpropanoate Dioxygenase (EC 1.14.12.19), encoded by YP_002413560.1 and YP_002413561.1 and YP_002413562.1 and YP_002413564.1.
- Cis-3-(3-carboxyethyl)-3,5-cyclohexadiene-1,2-diol + NAD+ → 3-(2,3-Dihydroxyphenyl)propanoate + H+ + NADH in the cytosol. 2,3-dihydroxyphenylpropionate dehydrogenase (EC 1.3.1.87), encoded by YP_002413563.1.
- H2O + Alpha-D-Ribose 5-phosphate → Phosphate + D-Ribose in the periplasm. Ribose 5-phosphate phosphatase, encoded by YP_002415196.1.
- L-Rhamnose ⇌ L-Rhamnulose in the cytosol. L-rhamnose isomerase (EC 5.3.1.14), encoded by YP_002415047.1.
- ATP + L-Rhamnulose → ADP + H+ + L-Rhamnulose 1-phosphate in the cytosol. Rhamnulokinase (EC 2.7.1.5), encoded by YP_002415048.1.
- H2O + Sucrose → D-Fructose + D-Glucose in the cytosol. Sucrose hydrolyzing enzyme (EC 3.2.1.48), encoded by YP_002413045.1 or YP_002413400.2.
- ATP + D-Tagatose-1-phosphate → ADP + H+ + D-Tagatose 1,6-biphosphate in the cytosol. D Tagatose 1 phosphate kinase, encoded by YP_002412740.1.
- L-tartrate → H2O + Oxaloacetate in the cytosol. L(+)-tartrate dehydratase (EC 4.2.1.32), encoded by YP_002414205.1 and YP_002414206.1.
- 2-Oxoglutarate + O2 + Taurine → Aminoacetaldehyde + CO2 + H+ + Sulfite + Succinate in the cytosol. Taurine dioxygenase (EC 1.14.11.17), encoded by YP_002411171.1.
- H2O + Trehalose → 2 D-Glucose in the periplasm. Alpha,alpha-trehalase (periplasm) (EC 3.2.1.28), encoded by YP_002412238.1.
- H2O + UDP-N-acetyl-D-galactosamine → N-Acetyl-D-galactosamine 1-phosphate + 2 H+ + UMP in the periplasm. UDP-N-acetyl-D-galactosamine pyrophosphohydrolase (periplasm) (EC 3.6.1.45), encoded by YP_002411282.1.
- N-Acetyl-D-galactosamine 1-phosphate + H2O → N-Acetyl-D-galactosamine + Phosphate in the periplasm. N-acetyl-D-galactosamine 1-phosphatase (periplasm) (EC 3.1.3.10), no gene assigned.
- H2O + UDP-N-acetyl-D-glucosamine → N-Acetyl-D-glucosamine 1-phosphate + 2 H+ + UMP in the periplasm. UDP-N-acetyl-D-glucosamine pyrophosphohydrolase (periplasm) (EC 3.6.1.45), encoded by YP_002411282.1.
- H2O + UDPgalactose → Alpha-D-Galactose 1-phosphate + 2 H+ + UMP in the periplasm. UDPgalactose pyrophosphohydrolase (EC 3.6.1.45), encoded by YP_002411282.1.
- Alpha-D-Galactose 1-phosphate + H2O → D-Galactose + Phosphate in the periplasm. D-galactose 1-phosphatase (EC 3.1.3.94), encoded by YP_002405935.1 or YP_002411937.1.
- H2O + UDPglucose → D-Glucose 1-phosphate + 2 H+ + UMP in the periplasm. UDPglucose pyrophosphohydrolase (EC 3.6.1.9), encoded by YP_002411282.1.
- H2O + UDP-D-glucuronate → D-Glucuronate 1-phosphate + 2 H+ + UMP in the periplasm. UDP-D-glucuronate pyrophosphohydrolase (periplasm), encoded by YP_002411282.1.
- H2O + Uridine → D-Ribose + Uracil in the cytosol. Uridine hydrolase (EC 3.2.2.3), encoded by YP_002410809.1 or YP_002411504.1 or YP_002413212.1.
- D-Xylose ⇌ D-Xylulose in the cytosol. Xylose isomerase (EC 5.3.1.5), encoded by YP_002414718.1.
- ATP + D-Xylulose → ADP + H+ + D-Xylulose 5-phosphate in the cytosol. Xylulokinase (EC 2.7.1.17), encoded by YP_002410842.1 or YP_002412514.1 or YP_002413790.1 or YP_002414618.1 or YP_002414717.1.
- Gamma-glutamyl-gamma-butyraldehyde + H2O + NADP+ ⇌ Gamma-glutamyl-gamma aminobutyric acid + 2 H+ + NADPH in the cytosol. Gamma-glutamyl-gamma aminobutyric acid dehydrogenase (EC 1.2.1.-), encoded by YP_002412349.1.
- Gamma-glutamyl-gamma aminobutyric acid + H2O → 4-Aminobutanoate + L-Glutamate in the cytosol. Gamma-glutamyl-gamma-aminobutyric acid hydrolase (EC 3.5.1.94), encoded by YP_002412347.1.
- ATP + L-Glutamate + Putrescine → ADP + Gamma-glutamyl-putrescine + H+ + Phosphate in the cytosol. Gamma glutamyl putrescine synthase (EC 6.3.1.11), encoded by YP_002412346.1.
- Gamma-glutamyl-putrescine + H2O + O2 → Gamma-glutamyl-gamma-butyraldehyde + Hydrogen peroxide + Ammonium in the cytosol. Gamma glutamyl putrescine oxidase, encoded by YP_002412350.1.